Organism: Bos taurus
Category: Metabolite Pathway / Metabolic
Propagated by homology from SMP0039160

Summary
A triglyceride (TG, triacylglycerol, TAG, or triacylglyceride) is an ester derived from glycerol and three fatty acids. Triglycerides are the main constituents of body fat in humans and other animals, as well as vegetable fat. They are also present in the blood to enable the bidirectional transference of adipose fat and blood glucose from the liver, and are a major component of human skin oils (Wikipedia). De novo biosynthesis of triglycerides is also known as the phosphatidic acid pathway, and it is mainly associated with the liver and adipose tissue. All membrane-localized enzymes are coloured dark green in the image. First, dihydroxyacetone phosphate (or glycerone phosphate) from glycolysis is used by the cytosolic enzyme glycerol-3-phosphate dehydrogenase [NAD(+)] to synthesize sn-glycerol 3-phosphate. Second, the mitochondrial outer membrane enzyme glycerol-3-phosphate acyltransferase esterifies an acyl-group to the sn-1 position of sn-glycerol 3-phosphate to form 1-acyl-sn-glycerol 3-phosphate (lysophosphatidic acid or LPA). The next three steps are localized to the endoplasmic reticulum membrane. The enzyme 1-acyl-sn-glycerol-3-phosphate acyltransferase converts LPA into phosphatidic acid (1,2-diacyl-sn-glycerol 3-phosphate) by esterifying an acyl-group to the sn-2 position of the glycerol backbone. Next, magnesium-dependent phosphatidate phosphatase catalyzes the conversion of phosphatidic acid into diacylglycerol. Last, the enzyme diacylglycerol O-acyltransferase synthesizes triacylglycerol from diacylglycerol and a fatty acyl-CoA.

Reactions
1. NADH + Dihydroxyacetone phosphate + Hydrogen Ion => NAD + Glycerol 3-phosphate; enzyme: Glycerol-3-phosphate dehydrogenase [NAD(+)], cytoplasmic (GPD1)
2. Anteisopentacosanoyl-CoA + Glycerol 3-phosphate => Coenzyme A + LPA(a-25:0/0:0); enzyme: Dihydroxyacetone phosphate acyltransferase (GNPAT)
3. Transport: LPA(a-25:0/0:0) [Mitochondrial Outer Membrane] => LPA(a-25:0/0:0) [Endoplasmic Reticulum Membrane]
4. LPA(a-25:0/0:0) + Anteisopentadecanoyl-CoA => Coenzyme A + PA(a-25:0/a-15:0); enzyme: 1-acyl-sn-glycerol-3-phosphate acyltransferase alpha (AGPAT1)
5. Water + PA(a-25:0/a-15:0) => DG(a-25:0/a-15:0/0:0) + Phosphate; enzyme: Lipin 1 (LPIN1)
6. Isotetradecanoyl-CoA + DG(a-25:0/a-15:0/0:0) => Coenzyme A + TG(a-25:0/a-15:0/i-14:0); enzyme: Diacylglycerol O-acyltransferase 1 (DGAT1)

Linked pathways
Glycolysis via Dihydroxyacetone phosphate

Proteins
Glycerol-3-phosphate dehydrogenase [NAD(+)], cytoplasmic (GPD1, Q5EA88); Dihydroxyacetone phosphate acyltransferase (GNPAT, A4IF87); Lipin 1 (LPIN1, E1BPE8); Diacylglycerol O-acyltransferase 1 (DGAT1, Q8MK44); 1-acyl-sn-glycerol-3-phosphate acyltransferase alpha (AGPAT1, Q95JH2)

Metabolites
Anteisopentacosanoyl-CoA; Anteisopentadecanoyl-CoA; Coenzyme A; DG(a-25:0/a-15:0/0:0); Dihydroxyacetone phosphate; Glycerol 3-phosphate; Hydrogen Ion; Isotetradecanoyl-CoA; LPA(a-25:0/0:0); NAD; NADH; PA(a-25:0/a-15:0); Phosphate; TG(a-25:0/a-15:0/i-14:0); Water

References
PMID 8944226, PMID 16305752, PMID 11860120, PMID 19393038, PMID 11827942, PMID 12077321

Pathway: De Novo Triacylglycerol Biosynthesis TG(a-25:0/a-15:0/i-14:0) (SMP0110819, PW111862)